Glycolysis/gluconeogenesis in Streptococcus mutans TCI 243
Subsystem of AGORA2 Streptococcus mutans TCI 243, a genome-scale metabolic model of Streptococcus mutans TCI 243, version 2.01. It holds 32 reactions and 56 genes.

1. 6-phospho-beta-glucosidase (6PHBG), EC 3.2.1.86
   H2O + Salicin 6-phosphate -> 2-(Hydroxymethyl)phenol + D-Glucose 6-phosphate  (cytosol)
   Genes: KAO_RS0104935 or WP_002262788.1 or KAO_RS0104345 or I6L88_RS04430 [WP_002262848.1] or KAO_RS0107185 or WP_002262239.1
   MetaNetX MNXR68225

2. alpha-D-Glucose 6-phosphate ketol-isomerase (G6PI), EC 5.3.1.9
   D-Glucose 6-phosphate <-> beta-D-glucose 6-phosphate  (cytosol)
   Genes: WP_002262911.1 or KAO_RS0101310
   MetaNetX MNXR69084

3. beta-D-Glucose 6-phosphate ketol-isomerase (G6PI3), EC 5.3.1.9
   beta-D-glucose 6-phosphate <-> D-Fructose 6-phosphate  (cytosol)
   Genes: KAO_RS0101310 or WP_002262911.1
   MetaNetX MNXR82946

4. Phosphofructokinase (PFK), EC 2.7.1.11
   ATP + D-Fructose 6-phosphate -> ADP + D-Fructose 1,6-bisphosphate + H+  (cytosol)
   Genes: KAO_RS0105340
   MetaNetX MNXR102507

5. Fructose-Bisphosphate Aldolase (FBA), EC 4.1.2.13
   D-Fructose 1,6-bisphosphate <-> Dihydroxyacetone phosphate + Glyceraldehyde 3-phosphate  (cytosol)
   Genes: KAO_RS0100435
   Rhea 14732; KEGG R01068; MetaNetX MNXR99459

6. Triose-Phosphate Isomerase (TPI), EC 5.3.1.1
   Dihydroxyacetone phosphate <-> Glyceraldehyde 3-phosphate  (cytosol)
   Genes: KAO_RS0103185
   KEGG R01015; MetaNetX MNXR104918

7. glyceraldehyde-3-phosphate dehydrogenase (NADP+) irreversible (D_GLY3PRi)
   Glyceraldehyde 3-phosphate + H2O + NADP+ -> 3-Phospho-D-glycerate + 2 H+ + NADPH  (cytosol)
   Genes: KAO_RS0103010

8. Phosphoglycerate Kinase (PGK), EC 2.7.2.3
   3-Phospho-D-glycerate + ATP <-> 3-Phospho-D-glyceroyl phosphate + ADP  (cytosol)
   Genes: WP_002289935.1 or KAO_RS0101570
   Rhea 14804; KEGG R01512; MetaNetX MNXR102538

9. Glyceraldehyde-3-Phosphate Dehydrogenase (GAPD), EC 1.2.1.12, 1.2.1.59
   Glyceraldehyde 3-phosphate + NAD+ + phosphate <-> 3-Phospho-D-glyceroyl phosphate + H+ + NADH  (cytosol)
   Genes: KAO_RS0101565
   Rhea 10303; KEGG R01061; MetaNetX MNXR100040

10. D-Glyceraldehyde-3-phosphate:NADP+ oxidoreductase(phosphorylating) (GAPD_NADP), EC 1.2.1.13, 1.2.1.59
   Glyceraldehyde 3-phosphate + NADP+ + phosphate <-> 3-Phospho-D-glyceroyl phosphate + H+ + NADPH  (cytosol)
   Genes: KAO_RS0109535
   MetaNetX MNXR50925

11. Phosphoglycerate Mutase (PGM), EC 5.4.2.1, 5.4.2.11, 5.4.2.12
   D-Glycerate 2-phosphate <-> 3-Phospho-D-glycerate  (cytosol)
   Genes: I6L88_RS03910 [WP_002262236.1] or WP_002262238.1 or I6L88_RS05645 [WP_002263325.1] or WP_002290305.1 or WP_002262237.1 or KAO_RS0102645
   Rhea 15904; KEGG R01518; MetaNetX MNXR102547

12. Fructose-Bisphosphatase (FBP), EC 3.1.3.11
   D-Fructose 1,6-bisphosphate + H2O -> D-Fructose 6-phosphate + phosphate  (cytosol)
   Genes: KAO_RS0106675
   MetaNetX MNXR99465

13. Glucose-6-Phosphate Isomerase (PGI), EC 5.3.1.9
   D-Glucose 6-phosphate <-> D-Fructose 6-phosphate  (cytosol)
   Genes: KAO_RS0101310 or WP_002262911.1
   MetaNetX MNXR102535

14. Phosphoglucomutase (PGMT), EC 5.4.2.2, 5.4.2.5, 5.4.2.8
   D-Glucose 1-phosphate <-> D-Glucose 6-phosphate  (cytosol)
   Genes: WP_002262263.1 or KAO_RS0104820
   KEGG R08639; MetaNetX MNXR102548

15. Salicin 6 phosphate glucohydrolase (6PHBG2), EC 3.2.1.86
   H2O + Salicin 6-phosphate -> 2-(Hydroxymethyl)phenol + beta-D-glucose 6-phosphate  (cytosol)
   Genes: (I6L88_RS04430 [WP_002262848.1] or WP_002262239.1 or KAO_RS0107185 or KAO_RS0104935 or KAO_RS0104345 or WP_002262788.1) or (KAO_RS0104935 or KAO_RS0104345 or WP_002262788.1 or I6L88_RS04430 [WP_002262848.1] or WP_002262239.1 or KAO_RS0107185)
   MetaNetX MNXR54928

16. Arbutin 6-phosphate glucohydrolase (AB6PGH), EC 3.2.1.86
   Arbutin 6-phosphate + H2O -> D-Glucose 6-phosphate + Hydroquinone  (cytosol)
   Genes: WP_002262239.1 or KAO_RS0107185 or I6L88_RS04430 [WP_002262848.1] or KAO_RS0104345 or WP_002262788.1 or KAO_RS0104935
   MetaNetX MNXR80352

17. Arbutin 6-phosphate glucohydrolase (AB6PGH2), EC 3.2.1.86
   Arbutin 6-phosphate + H2O -> beta-D-glucose 6-phosphate + Hydroquinone  (cytosol)
   Genes: (I6L88_RS04430 [WP_002262848.1] or KAO_RS0107185 or WP_002262239.1 or KAO_RS0104935 or WP_002262788.1 or KAO_RS0104345) or (KAO_RS0104345 or WP_002262788.1 or KAO_RS0104935 or WP_002262239.1 or KAO_RS0107185 or I6L88_RS04430 [WP_002262848.1])
   MetaNetX MNXR79708

18. Acetyl Coenzyme A Synthetase (ACS), EC 6.2.1.1
   Acetate + ATP + CoA -> Acetyl-CoA + AMP + Diphosphate  (cytosol)
   Rhea 23179; KEGG R00235; MetaNetX MNXR95413

19. pyruvate dehydrogenase (dihydrolipoamide) reversible (PDHbr), EC 2.3.1.12
   S-Acetyldihydrolipoamide + CoA <-> Acetyl-CoA + dihydrolipoamide  (cytosol)
   Genes: KAO_RS0106385 or KAO_RS0100575
   MetaNetX MNXR55828

20. pyruvate dehydrogenase (dihydrolipoamide dehydrogenase) (PDHc), EC 1.8.1.4
   dihydrolipoamide + NAD+ -> H+ + lipoamide + NADH  (cytosol)
   Genes: (WP_002309918.1 or WP_002263116.1) or KAO_RS0106400 or KAO_RS0100580
   MetaNetX MNXR55548

21. alcohol dehydrogenase (ethanol) (ALCD2x), EC 1.1.1.1, 1.1.1.71
   Ethanol + NAD+ <-> Acetaldehyde + H+ + NADH  (cytosol)
   Genes: (KAO_RS0108340 or KAO_RS0100655) or (KAO_RS0108340 or KAO_RS0100655)
   Rhea 25293; KEGG R00754; MetaNetX MNXR95725

22. 6-phospho-beta-glucosidase (BGLA1), EC 3.2.1.86
   6-Phospho-beta-D-glucosyl-(1,4)-D-glucose + H2O -> D-Glucose 6-phosphate + D-glucose  (cytosol)
   Genes: (I6L88_RS04430 [WP_002262848.1] or KAO_RS0107185 or WP_002262239.1 or KAO_RS0104935 or WP_002262788.1 or KAO_RS0104345) or (KAO_RS0104935 or WP_002262788.1 or KAO_RS0104345 or I6L88_RS04430 [WP_002262848.1] or KAO_RS0107185 or WP_002262239.1)
   MetaNetX MNXR93692

23. aldose 1-epimerase (glucose), reversible (GALM1r), EC 5.1.3.3
   beta D-glucose <-> D-glucose  (cytosol)
   Genes: KAO_RS0107910 or I6L88_RS00900 [WP_002263678.1]
   MetaNetX MNXR93728

24. Hexokinase (D-Glucose:ATP) (HEX1), EC 2.7.1.1, 2.7.1.2
   ATP + D-glucose -> ADP + D-Glucose 6-phosphate + H+  (cytosol)
   Genes: WP_002262061.1 or KAO_RS0102400
   Rhea 17828; KEGG R00299; MetaNetX MNXR100612

25. Enolase (ENO), EC 4.2.1.11
   D-Glycerate 2-phosphate <-> H2O + Phosphoenolpyruvate  (cytosol)
   Genes: eno [WP_002263196.1] or KAO_RS0105615
   Rhea 10167; KEGG R00658; MetaNetX MNXR97932

26. Pyruvate Kinase (PYK), EC 2.7.1.40
   ADP + H+ + Phosphoenolpyruvate -> ATP + Pyruvate  (cytosol)
   Genes: KAO_RS0105335 or pyk [WP_002262161.1]
   Rhea 18160; KEGG R00200; MetaNetX MNXR103371

27. L-Lactate Dehydrogenase (LDH_L), EC 1.1.1.27
   L-lactate + NAD+ <-> H+ + NADH + Pyruvate  (cytosol)
   Genes: (I6L88_RS03870 [WP_002262228.1] or KAO_RS0104990) or (I6L88_RS03870 [WP_002262228.1] or KAO_RS0104990)
   Rhea 23447; KEGG R00703; MetaNetX MNXR101040

28. fructose-1-phosphate kinase (FRUK), EC 2.7.1.56
   ATP + D-Fructose 1-phosphate -> ADP + D-Fructose 1,6-bisphosphate + H+  (cytosol)
   Genes: ((pfkB [WP_002263695.1] or pfkB [WP_002262019.1] or KAO_RS0103880 or KAO_RS0100505) and (KAO_RS0100505 or KAO_RS0106715 or WP_002278302.1)) or (WP_002290338.1 or KAO_RS0103950)
   MetaNetX MNXR2301

29. glucose-1-phosphate adenylyltransferase (GLGC), EC 2.7.7.27
   ATP + D-Glucose 1-phosphate + H+ -> ADP alpha-D-glucoside(2-) + Diphosphate  (cytosol)
   Genes: (I6L88_RS02030 [WP_002262950.1] or KAO_RS0106920) and KAO_RS0106915
   MetaNetX MNXR33815

30. ATPD-glucose 6-phosphotransferase (HEXb), EC 2.7.1.1
   ATP + beta D-glucose -> ADP + beta-D-glucose 6-phosphate + H+  (cytosol)
   Genes: WP_002262061.1 or KAO_RS0102400
   MetaNetX MNXR5673

31. Phosphoenolpyruvate Carboxykinase (GTP) (PEPCK), EC 4.1.1.32
   GTP + Oxaloacetate -> CO2 + GDP + Phosphoenolpyruvate  (cytosol)
   Genes: coaC [WP_002262265.1] or KAO_RS0104810
   MetaNetX MNXR69652

32. Phosphofructokinase (PFK_2), EC 2.7.1.11
   ATP + D-Tagatose 6-phosphate -> ADP + H+ + D-Tagatose 1,6-biphosphate  (cytosol)
   Genes: ((pfkB [WP_002263695.1] or KAO_RS0100505 or KAO_RS0103880 or pfkB [WP_002262019.1]) and (WP_002278302.1 or KAO_RS0106715 or KAO_RS0100505)) or KAO_RS0105340 or WP_002263586.1 or (WP_002290338.1 or KAO_RS0103950)
   MetaNetX MNXR4173